One subsystem of CP045349 (sDiegoMart/coralme), a genome-scale metabolic model of an organism or community that the file does not name: 8 reactions and 9 genes.
The model file names no subsystems; reactions are grouped by the subsystem or pathway that their identifiers have in BiGG, VMH, KEGG or MetaCyc, so a group may be only a fragment of its pathway.

1. Flavodoxin reductase (NADPH), EC 1.18.1.2
   NADPH + 2 Flavodoxin semi oxidized -> H+ + NADP+ + 2 Flavodoxin reduced  (cytosol)
   Genes: G_PA14_20140 [FIV02_06495] and G_PA14_19660 [FIV02_13355]
   MetaNetX MNXR99599

2. L ornithine 5 monooxygenase, EC 1.13.12.-
   O2 + NADH + Ornithine -> H2O + NAD+ + N5 hydroxyL ornithine  (cytosol)
   Genes: G_PA14_33810 [FIV02_15515]

3. Ferredoxin oxidoreductase, EC 1.18.1.2
   H+ + NADP+ + 2 Ferredoxin oxided form 2Fe 2S <-> NADPH + 2 Ferredoxin oxided form 2Fe 2S  (cytosol)
   Genes: G_PA14_14800 [FIV02_18295] and G_PA14_61060 [FIV02_03850]

4. Ferredoxin oxidoreductase, EC 1.18.1.2
   H+ + NAD+ + 2 Ferredoxin oxided form 2Fe 2S <-> NADH + 2 Ferredoxin oxided form 2Fe 2S  (cytosol)
   Genes: G_PA14_14800 [FIV02_18295] and G_PA14_61060 [FIV02_03850]

5. Iron transport from ferric dicitrate via ABC system  periplasm, EC 3.6.3.34
   ATP [cytosol] + H2O [cytosol] + Fe(III)dicitrate [periplasm] -> ADP [cytosol] + Phosphate [cytosol] + H+ [cytosol] + Fe(III)dicitrate [cytosol]
   Genes: G_PA14_26360 [FIV02_24385] and G_PA14_26400 [FIV02_24395] and G_PA14_26390 [FIV02_24390]

6. Ferric dicitrate chelation
   2 Citrate + Fe3+ <-> Fe(III)dicitrate  (cytosol)
   Genes: G_PA_s0001 [PA_s0001]

7. Ferric dicitrate reductase  frxr 22, EC 1.18.1.2
   Ferredoxin oxided form 2Fe 2S + Fe(III)dicitrate -> 2 Citrate + Fe2+ + Ferredoxin oxided form 2Fe 2S  (cytosol)
   Genes: G_PA14_14800 [FIV02_18295] and G_PA14_61060 [FIV02_03850]

8. Ferric dicitrate reductase  fmn, EC 1.18.1.2
   Reduced FMN + 2 Fe(III)dicitrate -> 2 H+ + 4 Citrate + FMN + 2 Fe2+  (cytosol)
   Genes: G_PA14_20140 [FIV02_06495] or G_PA14_61060 [FIV02_03850]

Genes: G_PA14_20140, G_PA14_19660, G_PA14_33810, G_PA14_14800, G_PA14_61060, G_PA_s0001, G_PA14_26360, G_PA14_26400, G_PA14_26390

Subsystem: Iron uptake and metabolism